ModelinRefCondition_phllqne_c (bgoli/cbmpy-dev): Cysteine Metabolism
Organism: an organism or community that the file does not name
6 reactions.
The model file names no subsystems; reactions are grouped by the subsystem or pathway that their identifiers have in BiGG, VMH, KEGG or MetaCyc, so a group may be only a fragment of its pathway.

1. adenylyl-sulfate kinase, EC 2.7.1.25
   ATP + Adenosine 5'-phosphosulfate -> ADP + H+ + 3'-Phosphoadenylyl sulfate  (cytosol)

2. phosphoadenylyl-sulfate reductase (thioredoxin), EC 1.8.4.8
   3'-Phosphoadenylyl sulfate + Reduced thioredoxin -> 2 H+ + Adenosine 3',5'-bisphosphate + Sulfite + Oxidized thioredoxin  (cytosol)

3. 3',5'-bisphosphate nucleotidase, EC 3.1.3.7, 3.1.3.97
   H2O + Adenosine 3',5'-bisphosphate -> Phosphate + AMP  (cytosol)

4. Alanyl aminopeptidase (cys-gly), EC 3.4.11.1, 3.4.11.2, 3.4.11.23
   Cys-Gly + H2O -> Glycine + L-Cysteine  (cytosol)

5. cysteine transaminase, EC 2.6.1.1, 2.6.1.3
   2-Oxoglutarate + L-Cysteine <-> L-Glutamate + Mercaptopyruvate  (cytosol)

6. cysteine synthase, EC 2.5.1.47, 2.5.1.65
   O-Acetyl-L-serine + Hydrogen sulfide -> H+ + Acetate + L-Cysteine  (cytosol)